One subsystem of AGORA2 Klebsiella pneumoniae subsp pneumoniae KPNIH21, a genome-scale metabolic model of Klebsiella pneumoniae subsp pneumoniae KPNIH21, version 2.01: 7 reactions and 10 genes.
Reactions are grouped by the subsystem they have in other AGORA2 strains.

reaction | equation | compartment | EC | gene rule | PMID
6-phospho-3-hexuloisomerase | D-arabino-6-Phospho-hex-3-ulose <=> D-Fructose 6-phosphate | cytoplasm | 5.3.1.27 | KPNIH21_RS08475 or WP_002891476.1 or KPNIH21_RS06910 or WP_002923185.1 or WP_002922139.1 or WP_002914200.1 | -
aldehyde dehydrogenase (formaldehyde, NAD) | formaldehyde + H2O + NAD+ => Formate + 2 H+ + NADH | cytoplasm | 1.2.1.46 | - | -
Formylmethanofurate Hydrolase | Formylmethanofuran + H2O <=> Formate + Methanofuran | cytoplasm | - | WP_004152693.1 | -
alpha,beta-Dihydroxyethyl-TPP:formaldehyde glycolaldehydetransferase | alpha,beta-Dihydroxyethyl-ThDP + formaldehyde <=> glycerone + H+ + Thiamine diphosphate | cytoplasm | - | WP_002891360.1 | -
D-Xylulose-5-phosphate:formaldehyde glycolaldehydetransferase | formaldehyde + D-xylulose 5-phosphate(2-) <=> glycerone + Glyceraldehyde 3-phosphate | cytoplasm | - | WP_002891360.1 | -
formaldehyde dehydrogenase | hydroxymethylglutathione + NAD+ <=> S-formylglutathionate(1-) + H+ + NADH | cytoplasm | 1.1.1, 1.1.1.284 | KPNIH21_RS24740 | -
S-(hydroxymethyl)glutathione:NADP+ oxidoreductase | S-(hydroxymethyl)glutathione(1-) + NADP+ <=> S-formylglutathionate(1-) + H+ + NADPH | cytoplasm | 1.1.1.284 | WP_004140529.1 or KPNIH21_RS24740 | -

Subsystem: Methane metabolism